Model Exported from COBRA Toolbox (emilpaulitz/PCM): Cysteine and methionine metabolism
Organism: an organism or community that the file does not name
31 reactions and 40 genes.

reaction | equation | compartment | EC | gene rule | PMID
ATP:L-aspartate 4-phosphotransferase | Adenosine 5-triphosphate + Aspartate → Adenosine 5-diphosphate + Aspartyl-4-phosphate | chloroplast | 2.7.2.4 | LOC542249 or lcl_NC_050096.1_prot_NP_001288496.1_8449 or lcl_NC_050100.1_prot_XP_023155941.1_6128 | -
L-Aspartate-4-semialdehyde:NADP+ oxidoreductase (phosphorylating) | Nicotinamide adenine dinucleotide phosphate + Orthophosphate + Aspartate 4-semialdehyde ⇌ Nicotinamide adenine dinucleotide phosphate - reduced + H+, proton + Aspartyl-4-phosphate | chloroplast | 1.2.1.11 | LOC100191334 | -
L-Cysteine:2-oxoglutarate aminotransferase | alpha-Ketoglutarate, 2-Oxoglutarate + H+, proton + Cysteine ⇌ Glutamate + Mercaptopyruvate | chloroplast | 2.6.1.1 | LOC100274472 or LOC100282625 or lcl_NC_050100.1_prot_NP_001355942.1_6232 | -
3-Phosphoserine:2-oxoglutarate aminotransferase | alpha-Ketoglutarate, 2-Oxoglutarate + O-Phosphoserine ⇌ Glutamate + 3-Phosphohydroxypyruvate | chloroplast | 2.6.1.52 | LOC100284817 | -
L-cysteate:2-oxoglutarate aminotransferase | alpha-Ketoglutarate, 2-Oxoglutarate + H+, proton + L-Cysteate ⇌ Glutamate + 3-Sulfopyruvate | chloroplast | 2.6.1.1 | LOC100274472 or LOC100282625 or lcl_NC_050098.1_prot_NP_001141224.1_4381 or lcl_NC_050100.1_prot_NP_001355942.1_6232 | -
3-sulfino-L-alanine:2-oxoglutarate aminotransferase | alpha-Ketoglutarate, 2-Oxoglutarate + H+, proton + 3-Sulfino-L-alanine ⇌ Glutamate + 3-Sulfinylpyruvate | chloroplast | 2.6.1.1 | LOC100274472 or LOC100282625 or lcl_NC_050098.1_prot_NP_001141224.1_4381 or lcl_NC_050100.1_prot_NP_001355942.1_6232 | -
L-cysteine:2-oxoglutarate aminotransferase | alpha-Ketoglutarate, 2-Oxoglutarate + H+, proton + Cysteine ⇌ Glutamate + Mercaptopyruvate | chloroplast | 2.6.1.1 | LOC100274472 or LOC100282625 or lcl_NC_050098.1_prot_NP_001141224.1_4381 or lcl_NC_050100.1_prot_NP_001355942.1_6232 | -
3-Phospho-D-glycerate:NAD+ 2-oxidoreductase | Nicotinamide adenine dinucleotide + 3-Phosphoglycerate ⇌ Nicotinamide adenine dinucleotide - reduced + H+, proton + 3-Phosphohydroxypyruvate | chloroplast | 1.1.1.95 | LOC100280735 or lcl_NC_050097.1_prot_XP_008668774.1_399 or lcl_NC_050105.1_prot_NP_001147127.2_3669 | -
L-Homoserine:NAD+ oxidoreductase | Nicotinamide adenine dinucleotide + Homoserine ⇌ Nicotinamide adenine dinucleotide - reduced + H+, proton + Aspartate 4-semialdehyde | chloroplast | 1.1.1.3 | LOC542249 | -
L-homoserine:NADP+ oxidoreductase | Nicotinamide adenine dinucleotide phosphate + Homoserine ⇌ Nicotinamide adenine dinucleotide phosphate - reduced + H+, proton + Aspartate 4-semialdehyde | chloroplast | 1.1.1.3 | LOC542249 | -
O-phospho-L-serine:hydrogen-sulfide 2-amino-2-carboxyethyltransferase | H+, proton + Hydrosulfide + O-Phosphoserine → Orthophosphate + Cysteine | chloroplast | 2.5.1.47 | LOC100272829 or LOC100280321 or LOC103651084 or lcl_NC_050098.1_prot_NP_001140754.1_1140 or lcl_NC_050098.1_prot_XP_020405140.1_1141 or lcl_NC_050103.1_prot_NP_001146719.1_260 | -
CTH synthase | Cysteine + O-Phosphohomoserine → Orthophosphate + Cystathionine | chloroplast | 2.5.1.48 | LOC100191523 | -
O-succinyl-L-homoserine succinate-lyase (adding cysteine) | Cysteine + O-Succinyl-L-homoserine ⇌ Cystathionine + Succinate | chloroplast | 2.5.1.48 | LOC100191523 | -
L-serine hydro-lyase (adding homocysteine; L-cystathionine-forming) | Serine + Homocysteine ⇌ H2O, water + Cystathionine | chloroplast | 4.2.1.22 | lcl_NC_050096.1_prot_XP_008665294.1_7192 or lcl_NC_050098.1_prot_NP_001140754.1_1140 or lcl_NC_050098.1_prot_XP_020405139.1_1139 or lcl_NC_050098.1_prot_XP_020405140.1_1141 or lcl_NC_050100.1_prot_XP_008644574.1_912 or lcl_NC_050103.1_prot_NP_001146719.1_260 | -
O-succinyl-L-homoserine succinate-lyase (deaminating; 2-oxobutanoate-forming) | H2O, water + O-Succinyl-L-homoserine → Ammonia + 2-Oxobutanoate + Succinate | chloroplast | 2.5.1.48 | LOC100191523 | -
ATP:L-methionine S-adenosyltransferase | H2O, water + Adenosine 5-triphosphate + L-Methionine → Orthophosphate + Diphosphate, Pyrophosphate + S-Adenosylmethionine | chloroplast | 2.5.1.6 | lcl_NC_050104.1_prot_NP_001152650.1_157 or lcl_NC_050104.1_prot_XP_008658746.1_156 | -
S-adenosyl-L-methionine methylthioadenosine-lyase (1-aminocyclopropane-1-carboxylate-forming) | S-Adenosylmethionine → H+, proton + 1-Aminocyclopropane-1-carboxylate + 5'-Methylthioadenosine | chloroplast | 4.4.1.14 | lcl_NC_050104.1_prot_NP_001146049.2_839 | -
O4-succinyl-L-homoserine:hydrogen sulfide S-(3-amino-3-carboxypropyl)transferase; | H+, proton + Hydrosulfide + O-Succinyl-L-homoserine → Homocysteine + Succinate | chloroplast | 2.5.1.48 | LOC100191523 | -
5-Methyltetrahydropteroyltri-L-glutamate:L-homocysteine S-methyltransferase | Homocysteine + 5-Methyltetrahydropteroyltri-L-glutamate → L-Methionine + Tetrahydropteroyltri-L-glutamate | chloroplast | 2.1.1.14 | - | -
succinyl-CoA:L-homoserine O-succinyltransferase | Homoserine + Succinyl-CoA ⇌ Coenzyme A + 4 H+, proton + O-Succinyl-L-homoserine | chloroplast | 2.3.1.46 | unknown gene | -
ATP:S5-methyl-5-thio-D-ribose 1-phosphotransferase | Adenosine 5-triphosphate + H+, proton + 5-Methylthio-D-ribose → Adenosine 5-diphosphate + S-Methyl-5-thio-D-ribose 1-phosphate | chloroplast | 2.7.1.100 | Potri.009G094800 or Potri.001G299700 | -
methylthioadenosine methylthioribohydrolase | H2O, water + 5'-Methylthioadenosine → Adenine + 5-Methylthio-D-ribose | chloroplast | 3.2.2.16, 3.2.2.9 | Potri.004G167200 or Potri.019G050200 | -
1-aminocyclopropane-1-carboxylate aminohydrolase (isomerizing); | H2O, water + 1-Aminocyclopropane-1-carboxylate → Ammonia + 2-Oxobutanoate | chloroplast | 3.5.99.7 | lcl_NC_050097.1_prot_XP_008671364.1_2646 or lcl_NC_050100.1_prot_NP_001130254.1_6026 or lcl_NC_050100.1_prot_XP_035823538.1_6025 or lcl_NC_050100.1_prot_XP_035823539.1_6024 | -
2-hydroxy-5-(methylthio)-3-oxopent-1-enyl phosphate phosphohydrolase | H2O, water + 2-Hydroxy-3-keto-5-methylthiopentenyl-1-phosphate → Orthophosphate + 2 H+, proton + 1,2-Dihydroxy-5-(methylthio)pent-1-en-3-one | chloroplast | 3.1.3.77, 3.1.3.87 | Potri.011G118132 or Potri.011G118066 or Potri.001G399000 | -
S-adenosyl-L-homocysteine hydrolase | H2O, water + Adenosylhomocysteine → Homocysteine + Adenosine | chloroplast | 3.13.2.1 | Potri.001G320500 or Potri.017G059400 | -
O-acetyl-L-homoserine succinate-lyase (adding cysteine) | Cysteine + O-Acetyl-L-homoserine → Acetate + H+, proton + Cystathionine | chloroplast | 2.5.1.48 | LOC100191523 | -
cysteine racemase | Cysteine → D-Cysteine | chloroplast | 5.1.1.10 | unknown gene | -
O3-acetyl-L-serine:hydrogen-sulfide 2-amino-2-carboxyethyltransferase; | Hydrosulfide + O-Acetyl-L-serine → Acetate + Cysteine | chloroplast | 2.5.1.47 | LOC100272829 or LOC100280321 or LOC103651084 or lcl_NC_050098.1_prot_NP_001140754.1_1140 or lcl_NC_050098.1_prot_XP_020405140.1_1141 or lcl_NC_050103.1_prot_NP_001146719.1_260 | -
H-Ser kinase | Adenosine 5-triphosphate + Homoserine → Adenosine 5-diphosphate + H+, proton + O-Phosphohomoserine | chloroplast | 2.7.1.39 | - | -
S-methyl-5-thio-D-ribulose-1-phosphate hydro-lyase | S-Methyl-5-thio-D-ribulose 1-phosphate → H2O, water + 2,3-Diketo-5-methylthiopentyl-1-phosphate | chloroplast | 4.2.1.109 | KAF6260595.1 or KAF8058093.1 | -
2,3-diketo-5-methylthiopentyl-1-phosphate keto---enol-isomerase | 2,3-Diketo-5-methylthiopentyl-1-phosphate → 2-Hydroxy-3-keto-5-methylthiopentenyl-1-phosphate | chloroplast | 3.1.3.77, 5.3.2.5 | Potri.011G118132 or Potri.011G118066 or Potri.001G399000 | -

Genes: LOC542249, lcl_NC_050096.1_prot_NP_001288496.1_8449, lcl_NC_050100.1_prot_XP_023155941.1_6128, LOC100274472, LOC100282625, lcl_NC_050100.1_prot_NP_001355942.1_6232, LOC100272829, LOC100280321, LOC103651084, lcl_NC_050098.1_prot_NP_001140754.1_1140, lcl_NC_050098.1_prot_XP_020405140.1_1141, lcl_NC_050103.1_prot_NP_001146719.1_260, LOC100280735, lcl_NC_050097.1_prot_XP_008668774.1_399, lcl_NC_050105.1_prot_NP_001147127.2_3669, LOC100191334, LOC100284817, LOC100191523, lcl_NC_050104.1_prot_NP_001146049.2_839, lcl_NC_050098.1_prot_NP_001141224.1_4381, lcl_NC_050104.1_prot_NP_001152650.1_157, lcl_NC_050104.1_prot_XP_008658746.1_156, lcl_NC_050097.1_prot_XP_008671364.1_2646, lcl_NC_050100.1_prot_NP_001130254.1_6026, lcl_NC_050100.1_prot_XP_035823538.1_6025, lcl_NC_050100.1_prot_XP_035823539.1_6024, lcl_NC_050096.1_prot_XP_008665294.1_7192, lcl_NC_050098.1_prot_XP_020405139.1_1139, lcl_NC_050100.1_prot_XP_008644574.1_912, KAF6260595.1, KAF8058093.1, Potri.004G167200, Potri.019G050200, Potri.011G118132, Potri.011G118066, Potri.001G399000, Potri.009G094800, Potri.001G299700, Potri.001G320500, Potri.017G059400